Lipopolysaccharide Biosynthesis / Recycling in Kosmotoga pacifica
Subsystem of KBase model GCF_001027025.1, a genome-scale metabolic model of Kosmotoga pacifica. It holds 10 reactions.
The model file names no subsystems; reactions are grouped by the subsystem or pathway that their identifiers have in BiGG, VMH, KEGG or MetaCyc, so a group may be only a fragment of its pathway.

1. LPS heptose kinase I (LPS core synthesis) (rxn08708_c0)
   ATP + heptosyl-heptosyl-kdo2-lipidA -> ADP + 4 H+ + phospho-heptosyl-heptosyl-kdo2-lipidA  (cytosol)

2. heptosyltransferase III (LPS core synthesis) (rxn08712_c0)
   ADP-L-glycero-D-manno-heptose + phospho-heptosyl-heptosyl-kdo2-lipidA -> ADP + heptosyl-phospho-heptosyl-heptosyl-kdo2-lipidA  (cytosol)

3. LPS heptose kinase II (LPS core synthesis) (rxn08709_c0)
   ATP + heptosyl-phospho-heptosyl-heptosyl-kdo2-lipidA -> ADP + H+ + phospho-heptosyl-phospho-heptosyl-heptosyl-kdo2-lipidA  (cytosol)

4. 3-deoxy-D-manno-octulosonic acid transferase III (LPS core biosynthesis) (rxn08954_c0)
   CMP-KDO + phospho-heptosyl-phospho-heptosyl-heptosyl-kdo2-lipidA -> CMP + H+ + kdo-phospho-heptosyl-phospho-heptosyl-heptosyl-kdo2-lipidA  (cytosol)

5. rhamnosyltransferase I (LPS core biosynthesis) (rxn09225_c0)
   4 H+ + dTDP-rhamnose + kdo-phospho-heptosyl-phospho-heptosyl-heptosyl-kdo2-lipidA -> dTDP + inner core oligosaccharide lipid A  (cytosol)

6. glucosyltransferase I (LPS core synthesis) (rxn08618_c0)
   UDP-glucose + inner core oligosaccharide lipid A -> UDP + 4 H+ + glucosyl-inner core oligosaccharide lipid A  (cytosol)

7. galactosyltransferase I (LPS core synthesis) (rxn08583_c0)
   UDP-glucose + glucosyl-inner core oligosaccharide lipid A -> UDP + galactosyl-glucosyl-inner core oligosaccharide lipid A  (cytosol)

8. glucosyltransferase II (LPS core synthesis) (rxn08619_c0)
   UDP-glucose + galactosyl-glucosyl-inner core oligosaccharide lipid A -> UDP + glucosyl-galactosyl-glucosyl-inner core oligosaccharide lipid A  (cytosol)

9. glucosyltransferase III (LPS core synthesis) (rxn08620_c0)
   UDP-glucose + glucosyl-galactosyl-glucosyl-inner core oligosaccharide lipid A -> UDP + glucosyl-glucosyl-galactosyl-glucosyl-inner core oligosaccharide lipid A  (cytosol)

10. heptosyltransferase IV (LPS core synthesis) (rxn08713_c0)
   ADP-L-glycero-D-manno-heptose + glucosyl-glucosyl-galactosyl-glucosyl-inner core oligosaccharide lipid A -> ADP + core oligosaccharide lipid A  (cytosol)